SRR9206371.asm1 (Gibbons-Lab/2021_microbiome_course_data): Amino Acid Metabolism
Organism: an organism or community that the file does not name
30 reactions and 20 genes.
The model file names no subsystems; reactions are grouped by the subsystem or pathway that their identifiers have in BiGG, VMH, KEGG or MetaCyc, so a group may be only a fragment of its pathway.

1. 2-Acetolactate methylmutase (2ACLMM)
   (S)-2-Acetolactate => 2-Oxo-3-hydroxyisovalerate  (cytosol)
   Genes: k141_0_34

2. (R)-2,3-Dihydroxy-3-methylbutanoate:NADP+ oxidoreductase (KARA4)
   (R)-2,3-Dihydroxy-3-methylbutanoate + NADP+ <=> 2-Oxo-3-hydroxyisovalerate + H+ + NADPH  (cytosol)
   Genes: k141_0_34

3. 2 methylbutanal dehydrogenase acid forming (2MBALDH)
   2 methylbutyraldehyde + H2O + NAD+ <=> 2 methyl butanoic acid + 2 H+ + NADH  (cytosol)

4. Acetolactate synthase (ACLS_b), EC 2.2.1.6
   (S)-2-Acetolactate + Thiamine diphosphate <=> Hydroxy ethyl Thiamin diphosphate + Pyruvate  (cytosol)
   Genes: k141_0_32

5. O3-Acetyl-L-serine acetate-lyase (adding hydrogen sulfide) (ACSERHS)
   O-Acetyl-L-serine + Reduced thioredoxin + Thiosulfate => Acetate + L-Cysteine + Sulfite + Oxidized thioredoxin + H+  (cytosol)
   Genes: k141_26_100

6. L-alanine dehydrogenase (ALAD_L), EC 1.4.1.1
   L-Alanine + H2O + NAD+ => H+ + NADH + Ammonium + Pyruvate  (cytosol)
   Genes: k141_46_4

7. Aspartate-semialdehyde dehydrogenase (ASAD_1)
   4-Phospho-L-aspartate + NADPH + H+ <=> L-Aspartate 4-semialdehyde + NADP+ + Phosphate  (cytosol)
   Genes: k141_62_342

8. Carboxyspermidine dehydrogenase (CSPMDDH), EC 1.5.1.43
   L-Aspartate 4-semialdehyde + H+ + NADPH + Putrescine => Carboxyspermidine + H2O + NADP+  (cytosol)
   Genes: k141_56_8

9. Carboxynorspermidine decarboxylase (CSPMDDC), EC 4.1.1.96
   Carboxyspermidine + H+ => CO2 + Spermidine  (cytosol)
   Genes: k141_56_10

10. Carbamoyl-phosphate synthase (glutamine-hydrolysing) (CBPS_1)
   2 ATP + L-Glutamine + H2O + Bicarbonate => 2 ADP + Carbamoyl phosphate + L-Glutamate + 2 H+ + Phosphate  (cytosol)
   Genes: k141_26_179 and k141_26_180

11. Chorismate synthase (CHORS_1)
   5-O-(1-Carboxyvinyl)-3-phosphoshikimate => Chorismate + Phosphate  (cytosol)
   Genes: k141_25_17

12. Homocitrate synthase (HCITS)
   Acetyl-CoA + 2-Oxoglutarate + H2O + 2 H+ => CoA + 2 Hydroxybutane 1 2 4 tricarboxylate C7H7O7  (cytosol)
   Genes: k141_0_24

13. Homoserine kinase (HSK_2)
   ATP + L-Homoserine => ADP + O-Phospho-L-homoserine + H+  (cytosol)
   Genes: k141_0_30

14. 3-isopropylmalate dehydrogenase (IPMD_1)
   3-Carboxy-2-hydroxy-4-methylpentanoate + NAD+ => (2S)-2-isopropyl-3-oxosuccinate + H+ + NADH  (cytosol)
   Genes: k141_0_28

15. (2S)-2-isopropyl-3-oxosuccinate decarboxylation (spontaneous) (IPMD2)
   (2S)-2-isopropyl-3-oxosuccinate + H+ => 4-Methyl-2-oxopentanoate + CO2  (cytosol)

16. L-Aspartate 2-oxoglutarate aminotransferase (LASP2OA)
   L-Arogenate + Oxaloacetate <=> L-Aspartate + Prephenate + H+  (cytosol)
   Genes: k141_29_30

17. Argininosuccinate synthase, reversible (ARGSS2)
   L-Aspartate + ATP + L-Citrulline => AMP + N(omega)-(L-Arginino)succinate + Diphosphate + H+  (cytosol)
   Genes: k141_4_117

18. L-Histidinol NAD oxidoreductase (LHISO)
   L-Histidinol + NAD+ => H+ + L-Histidinal + NADH  (cytosol)
   Genes: k141_29_29

19. L-Histidinal NAD oxidoreductase (LHIST)
   H2O + L-Histidinal + NAD+ => 2 H+ + L-Histidine + NADH  (cytosol)
   Genes: k141_29_29

20. Ornithine cyclodeaminase (ORNCD_2)
   Ornithine => Ammonium + L-Proline  (cytosol)
   Genes: k141_4_126

21. Phosphoribosyl-ATP pyrophosphatase (PRATPP_1)
   H2O + 1-(5-Phosphoribosyl)-ATP => Diphosphate + 1-(5-Phosphoribosyl)-AMP + H+  (cytosol)
   Genes: k141_29_35

22. 2 oxobutanoyl coa phosphotransacetylation (PTAILE)
   2-Methylbutanoyl-CoA + Phosphate => 2 methylbutanoyl p + CoA  (cytosol)

23. 2 methylbutanoyl p acyl kinase (ACKILE)
   2 methylbutanoyl p + ADP => 2 methyl butanoic acid + ATP  (cytosol)
   Genes: k141_25_61

24. Isovaleryl coa phosphotransacetylation (PTALEU)
   Isovaleryl-CoA + Phosphate => CoA + Isovaleryl phosphate  (cytosol)

25. Isovaleryl p acyl kinase (ACKLEU)
   ADP + Isovaleryl phosphate => 3 methylbutanoic acid + ATP  (cytosol)
   Genes: k141_25_61

26. Isobutyryl phosphotransacetylase (PTAVAL)
   Isobutyryl-CoA + Phosphate => CoA + Isobutyryl phosphate  (cytosol)

27. Isobutyryl p acyl kinase (ACKVAL)
   ADP + Isobutyryl phosphate => 2 methylpropanoic acid + ATP  (cytosol)
   Genes: k141_25_61

28. 2 methylpropanoic acid transport H symport (2MPAt6)
   2 methylpropanoic acid [cytosol] + H+ [cytosol] <=> 2 methylpropanoic acid [extracellular space] + H+ [extracellular space]

29. Phospho-threonine phosphatase (PTHRP)
   H2O + L-Threonine O-3-phosphate <=> Phosphate + L-Threonine  (cytosol)

30. Shikimate kinase (SHKK_1)
   ATP + Shikimate => ADP + Shikimate 5-phosphate + H+  (cytosol)
   Genes: k141_29_174

Genes: k141_0_34, k141_25_61, k141_0_32, k141_26_100, k141_46_4, k141_4_117, k141_62_342, k141_26_179, k141_26_180, k141_25_17, k141_56_10, k141_56_8, k141_0_24, k141_0_30, k141_0_28, k141_29_30, k141_29_29, k141_4_126, k141_29_35, k141_29_174